Pathway: Nitrogen metabolism - Salmonella enterica subsp. enterica serovar Typhi Ty2
KEGG pathway stt00910
Organism: Salmonella enterica subsp. enterica serovar Typhi Ty2 (Prokaryotes > Bacteria > Enterobacteria > Salmonella)
Projected from a reference pathway through KEGG orthologs, so not all of it need apply to this organism.
Class: Metabolism > Energy metabolism

The biological process of the nitrogen cycle is a complex interplay among different microorganisms catalyzing different reactions, where nitrogen is found in various oxidation states ranging from +5 in nitrate to -3 in ammonia. The core nitrogen cycle involves four reduction pathways and two oxidation pathways. Nitrogen fixation is the process of reducing atmospheric molecular nitrogen to ammonia, a biologically useful reduced form incorporated into amino acids and other vital compounds. The ability of fixing atmospheric nitrogen by the nitrogenase enzyme complex is present in restricted prokaryotes (diazotrophs). The other reduction pathways are assimilatory nitrate reduction and dissimilatory nitrate reduction both for conversion to ammonia, and denitrification. Denitrification is a respiration in which nitrate or nitrite is reduced as a terminal electron acceptor under low oxygen or anoxic conditions, producing gaseous nitrogen compounds (N2, NO and N2O) to the atmosphere. The two oxidation pathways are nitrification and anaerobic ammonium oxidation (anammox). Nitrification is the oxidation of ammonia (NH3) with oxygen into nitrite followed by the oxidation of nitrite into nitrate. The first step is performed by ammonia-oxidizing microorganisms (e.g., Nitrosomonas and Nitrosococcus) and the second step by nitrite-oxidizing microorganisms (e.g., Nitrobacter). Anammox is a biochemical process of oxidizing ammonium (NH4+) into dinitrogen gas (N2) using nitrite as an electron acceptor. It occurs in the anammoxosome, a membrane bound compartment inside the cytoplasm, of anammox bacteria (e.g., Planctomycetes).

## Dissimilatory nitrate reduction, nitrate => ammonia (module M00530, complete in this genome)
1. Nitrate => Nitrite. Nitrite + Acceptor + H2O <=> Nitrate + Reduced acceptor (R00798, EC 1.7.99.-). Catalysed by nitrate reductase / nitrite oxidoreductase, alpha subunit: narZ (t1488), narG (t1673); nitrate reductase / nitrite oxidoreductase, beta subunit: narY (t1489), narH (t1672); nitrate reductase gamma subunit: narI (t1670); nitrate reductase (cytochrome): napA (t0605); nitrate reductase (cytochrome), electron transfer subunit: napB (t0608). Alternatively: Nitrate + Hydroquinone <=> Nitrite + Quinone + H2O (R09497, EC 1.7.5.1). Catalysed by nitrate reductase / nitrite oxidoreductase, alpha subunit: narZ, narG; nitrate reductase / nitrite oxidoreductase, beta subunit: narY, narH; nitrate reductase gamma subunit: narI. Alternatively: 2 Ferrocytochrome + Nitrate <=> 2 Ferricytochrome + Nitrite + H2O (R03071, EC 1.9.6.1). Catalysed by nitrate reductase (cytochrome): napA.
2. Nitrite => Ammonia. Ammonia + 3 NAD+ + 2 H2O <=> Nitrite + 3 NADH + 3 H+ (R00787, EC 1.7.1.15). Catalysed by nitrite reductase (NADH) large subunit: nirB (t4031); nitrite reductase (NADH) small subunit: nirD (t4030). Alternatively: Ammonia + 2 H2O + 6 Ferricytochrome c <=> Nitrite + 6 Ferrocytochrome c + 6 H+ (R05712, EC 1.7.2.2). Catalysed by nitrite reductase (cytochrome c-552): nrfA (t4183).

## Further reactions
- Carbamoyl phosphate => Carbamate. ATP + Carbamate <=> ADP + Carbamoyl phosphate (R01395, EC 2.7.2.2). Catalysed by carbamate kinase: arcC (t2329), t4500.
- Ammonia => L-Glutamine. ATP + L-Glutamate + Ammonia <=> ADP + Orthophosphate + L-Glutamine (R00253, EC 6.3.1.2). Catalysed by glutamine synthetase: glnA (t3614).
- L-Glutamate <=> Ammonia. L-Glutamate + NAD+ + H2O <=> 2-Oxoglutarate + Ammonia + NADH + H+ (R00243, EC 1.4.1.3). Catalysed by glutamate dehydrogenase (NAD(P)+): gdhA (t1082).
- L-Glutamate <=> Ammonia. L-Glutamate + NADP+ + H2O <=> 2-Oxoglutarate + Ammonia + NADPH + H+ (R00248, EC 1.4.1.13, 1.4.1.3, 1.4.1.4). Catalysed by glutamate dehydrogenase (NAD(P)+): gdhA; glutamate dehydrogenase (NADP+): gdhA (t1178); glutamate synthase (NADPH) large chain: gltB (t3247); glutamate synthase (NADPH) small chain: gltD (t3248).
- L-Glutamine => L-Glutamate. 2 L-Glutamate + NADP+ <=> L-Glutamine + 2-Oxoglutarate + NADPH + H+ (R00114, EC 1.4.1.13). Catalysed by glutamate synthase (NADPH) large chain: gltB; glutamate synthase (NADPH) small chain: gltD.
- CO2 => HCO3-. HCO3- + H+ <=> CO2 + H2O (R10092, EC 4.2.1.1). Catalysed by carbonic anhydrase: yadF (t0176).
- Hydroxylamine => Ammonia. Ammonia + NAD+ + H2O <=> Hydroxylamine + NADH + H+ (R00143, EC 1.7.99.1). Catalysed by hydroxylamine reductase: t1996.

## Other genes on the map
- narU (t1487): nitrite extrusion protein [K02575]
- narK (t1674): nitrite extrusion protein [K02575]

## Compounds on the reference map, across all species
Oxygen; CO2; Ammonia; L-Glutamate; Formate; L-Glutamine; Nitrite; Carbamoyl phosphate; Hydroxylamine; Nitrate; HCO3-; Formamide; Nitric oxide; Nitrogen; Nitrile; Nitrous oxide; Cyanate; Carbamate; Hydrazine; Nitroalkane

## Modules complete in this genome
- Dissimilatory nitrate reduction, nitrate => ammonia (M00530)

## Related pathways
- Arginine biosynthesis; Alanine, aspartate and glutamate metabolism; Cyanoamino acid metabolism; Glyoxylate and dicarboxylate metabolism; Methane metabolism; Other carbon fixation pathways
